Pathway: Taurine and hypotaurine metabolism - Corynebacterium ulcerans 131002
KEGG pathway cuj00430
Organism: Corynebacterium ulcerans 131002 (Prokaryotes > Bacteria > Actinomycetota > Corynebacterium)
Genes are placed on KEGG's reference pathway by orthology. The organism may not use every step.
Class: Metabolism > Metabolism of other amino acids

[Phosphate acetyltransferase-acetate kinase pathway, acetyl-CoA => acetate (module M00579, complete in this genome)]
(1) Acetyl-CoA <=> Acetyl phosphate. Acetyl-CoA + Orthophosphate <=> CoA + Acetyl phosphate (R00230, EC 2.3.1.8). Catalysed by phosphate acetyltransferase: eutD (CUL131002_1946c).
(2) Acetyl phosphate <=> Acetate. ATP + Acetate <=> ADP + Acetyl phosphate (R00315, EC 2.7.2.1). Catalysed by acetate kinase: ackA (CUL131002_1945c).

[Further reactions]
L-Alanine <=> Pyruvate. L-Alanine + NAD+ + H2O <=> Pyruvate + Ammonia + NADH + H+ (R00396, EC 1.4.1.1). Catalysed by alanine dehydrogenase: ald (CUL131002_1450c).

[Modules complete in this genome]
Phosphate acetyltransferase-acetate kinase pathway, acetyl-CoA => acetate (M00579)
